Path2Models BMID000000142034: Dioxin degradation
Organism: Pseudomonas putida (strain W619)
5 reactions and 32 genes.
The model assigns no subsystems; reactions are grouped by the KEGG pathway of their KEGG reaction, so a group may be only a fragment of its pathway. Arrows are two-way because the pipeline did not curate directions.

1. acetaldehyde:NAD+ oxidoreductase (CoA-acetylating), EC 1.2.1.10
   H(+) + NADH(2-) + acetyl-CoA(4-) ⇌ CoA + acetaldehyde + NAD(+)  (intracellular)
   Genes: PputW619_1983 or PputW619_2008 or MetaCyc_GHHJ_192_MONOMER or MetaCyc_GHHJ_213_MONOMER or MetaCyc_GHHJ_346_MONOMER or MetaCyc_GHHJ_599_MONOMER or MetaCyc_GHHJ_2029_MONOMER or MetaCyc_GHHJ_2044_MONOMER or MetaCyc_GHHJ_2054_MONOMER or MetaCyc_GHHJ_2094_MONOMER or MetaCyc_GHHJ_2303_MONOMER or MetaCyc_GHHJ_2332_MONOMER or MetaCyc_GHHJ_2683_MONOMER or MetaCyc_GHHJ_2739_MONOMER or MetaCyc_GHHJ_2861_MONOMER or MetaCyc_GHHJ_2916_MONOMER or MetaCyc_GHHJ_2938_MONOMER or MetaCyc_GHHJ_2970_MONOMER or MetaCyc_GHHJ_3155_MONOMER or MetaCyc_GHHJ_4539_MONOMER

2. 4-hydroxy-2-oxopentanoate pyruvate-lyase (acetaldehyde-forming), EC 4.1.3.39
   pyruvate + acetaldehyde ⇌ 4-hydroxy-2-oxopentanoate  (intracellular)
   Genes: PputW619_1984 or PputW619_2007 or MetaCyc_GHHJ_2030_MONOMER or MetaCyc_GHHJ_2053_MONOMER

3. R02601, EC 4.2.1.-, 4.2.1.80
   H2O + 2-Hydroxy-2,4-pentadienoate ⇌ 4-hydroxy-2-oxopentanoate  (intracellular)
   Genes: PputW619_1982 or PputW619_2011 or MetaCyc_GHHJ_2028_MONOMER

4. R03966, EC 5.3.2.-, 5.3.2.6
   (3E)-2-oxohex-3-enedioate ⇌ (3E)-2-oxohex-3-enedioate  (intracellular)
   Genes: PputW619_2365 or MetaCyc_GHHJ_2411_MONOMER

5. 4-Oxalocrotonate carboxy-lyase, EC 4.1.1.77
   H(+) + (3E)-2-oxohex-3-enedioate ⇌ CO(2) + 2-Hydroxy-2,4-pentadienoate  (intracellular)
   Genes: PputW619_2010 or MetaCyc_GHHJ_2028_MONOMER or MetaCyc_GHHJ_2056_MONOMER or MetaCyc_GHHJ_2057_MONOMER

Genes: PputW619_1984, PputW619_2007, MetaCyc_GHHJ_2030_MONOMER, MetaCyc_GHHJ_2053_MONOMER, PputW619_1982, PputW619_2011, MetaCyc_GHHJ_2028_MONOMER, PputW619_2365, MetaCyc_GHHJ_2411_MONOMER, PputW619_2010, MetaCyc_GHHJ_2056_MONOMER, MetaCyc_GHHJ_2057_MONOMER, PputW619_1983, PputW619_2008, MetaCyc_GHHJ_192_MONOMER, MetaCyc_GHHJ_213_MONOMER, MetaCyc_GHHJ_346_MONOMER, MetaCyc_GHHJ_599_MONOMER, MetaCyc_GHHJ_2029_MONOMER, MetaCyc_GHHJ_2044_MONOMER, MetaCyc_GHHJ_2054_MONOMER, MetaCyc_GHHJ_2094_MONOMER, MetaCyc_GHHJ_2303_MONOMER, MetaCyc_GHHJ_2332_MONOMER, MetaCyc_GHHJ_2683_MONOMER, MetaCyc_GHHJ_2739_MONOMER, MetaCyc_GHHJ_2861_MONOMER, MetaCyc_GHHJ_2916_MONOMER, MetaCyc_GHHJ_2938_MONOMER, MetaCyc_GHHJ_2970_MONOMER, MetaCyc_GHHJ_3155_MONOMER, MetaCyc_GHHJ_4539_MONOMER